One subsystem of AGORA2 Escherichia coli E110019, a genome-scale metabolic model of Escherichia coli E110019, version 2.01: 40 reactions and 73 genes.

1. 6-phospho-beta-glucosidase, EC 3.2.1.86
   Water + Salicin 6-phosphate => 2-(Hydroxymethyl)phenol + D-Glucose 6-phosphate  (cytosol)
   Genes: WP_000078722.1 or ECE110019_RS19870 or WP_000110315.1 or WP_001363803.1 or ECE110019_RS00500 or WP_000643227.1 or WP_000012621.1 or ECE110019_RS12315

2. alpha-D-Glucose 6-phosphate ketol-isomerase, EC 5.3.1.9
   D-Glucose 6-phosphate <=> beta-D-glucose 6-phosphate  (cytosol)
   Genes: ECE110019_RS04930 or WP_000790009.1

3. beta-D-Glucose 6-phosphate ketol-isomerase, EC 5.3.1.9
   beta-D-glucose 6-phosphate <=> D-Fructose 6-phosphate  (cytosol)
   Genes: WP_000790009.1 or ECE110019_RS04930

4. Phosphofructokinase, EC 2.7.1.11
   ATP + D-Fructose 6-phosphate => ADP + D-Fructose 1,6-bisphosphate + proton  (cytosol)
   Genes: ECE110019_RS06300

5. Fructose-Bisphosphate Aldolase, EC 4.1.2.13
   D-Fructose 1,6-bisphosphate <=> Dihydroxyacetone phosphate + Glyceraldehyde 3-phosphate  (cytosol)
   Genes: ECE110019_RS03250 or ECE110019_RS12695

6. Triose-Phosphate Isomerase, EC 5.3.1.1
   Dihydroxyacetone phosphate <=> Glyceraldehyde 3-phosphate  (cytosol)
   Genes: ECE110019_RS06315 or WP_001287415.1

7. Glyceraldehyde-3-Phosphate Dehydrogenase, EC 1.2.1.12, 1.2.1.59
   Glyceraldehyde 3-phosphate + Nicotinamide adenine dinucleotide + hydrogenphosphate <=> 3-Phospho-D-glyceroyl phosphate + proton + Nicotinamide adenine dinucleotide - reduced  (cytosol)
   Genes: ECE110019_RS01215 or ECE110019_RS10625

8. Acylphosphatase, EC 3.6.1.7
   3-Phospho-D-glyceroyl phosphate + Water => 3-Phospho-D-glycerate + proton + hydrogenphosphate  (cytosol)
   Genes: ECE110019_RS17110

9. Phosphoglycerate Kinase, EC 2.7.2.3
   3-Phospho-D-glycerate + ATP <=> 3-Phospho-D-glyceroyl phosphate + ADP  (cytosol)
   Genes: ECE110019_RS03245 or WP_000111269.1

10. Diphosphoglyceromutase, EC 5.4.2.4
   3-Phospho-D-glyceroyl phosphate <=> 2,3-bisphosphonato-D-glycerate(5-) + proton  (cytosol)
   Genes: ECE110019_RS12430

11. D-Glyceraldehyde-3-phosphate:NADP+ oxidoreductase(phosphorylating), EC 1.2.1.13, 1.2.1.59
   Glyceraldehyde 3-phosphate + Nicotinamide adenine dinucleotide phosphate + hydrogenphosphate <=> 3-Phospho-D-glyceroyl phosphate + proton + Nicotinamide adenine dinucleotide phosphate - reduced  (cytosol)
   Genes: ECE110019_RS00540

12. Phosphoglycerate Mutase, EC 5.4.2.1, 5.4.2.11, 5.4.2.12
   D-Glycerate 2-phosphate <=> 3-Phospho-D-glycerate  (cytosol)
   Genes: (ECE110019_RS20055 or ECE110019_RS14000) or (ECE110019_RS09020 or WP_001299522.1)

13. Fructose-Bisphosphatase, EC 3.1.3.11
   D-Fructose 1,6-bisphosphate + Water => D-Fructose 6-phosphate + hydrogenphosphate  (cytosol)
   Genes: (ECE110019_RS06345 or ECE110019_RS03200) or ECE110019_RS15730 or ECE110019_RS25495

14. Glucose-6-Phosphate Isomerase, EC 5.3.1.9
   D-Glucose 6-phosphate <=> D-Fructose 6-phosphate  (cytosol)
   Genes: WP_000790009.1 or ECE110019_RS04930

15. phosphoglucomutase, EC 5.4.2.2
   beta D-Glucose 1-phosphate <=> beta-D-glucose 6-phosphate  (cytosol)
   Genes: (WP_000775792.1 or ECE110019_RS01645) or (ECE110019_RS01645 or WP_000775792.1)

16. Phosphoglucomutase, EC 5.4.2.2, 5.4.2.5, 5.4.2.8
   D-Glucose 1-phosphate <=> D-Glucose 6-phosphate  (cytosol)
   Genes: (ECE110019_RS20435 or WP_000974363.1) or (ECE110019_RS01645 or WP_000775792.1)

17. Salicin 6 phosphate glucohydrolase, EC 3.2.1.86
   Water + Salicin 6-phosphate => 2-(Hydroxymethyl)phenol + beta-D-glucose 6-phosphate  (cytosol)
   Genes: ECE110019_RS14905 or (WP_001363803.1 or WP_000078722.1 or WP_000110315.1 or ECE110019_RS19870 or WP_000643227.1 or WP_000012621.1 or ECE110019_RS12315 or ECE110019_RS00500) or (ECE110019_RS00500 or WP_000012621.1 or ECE110019_RS12315 or WP_000643227.1 or ECE110019_RS19870 or WP_000110315.1 or WP_000078722.1 or WP_001363803.1)

18. Arbutin 6-phosphate glucohydrolase, EC 3.2.1.86
   Arbutin 6-phosphate + Water => D-Glucose 6-phosphate + Hydroquinone  (cytosol)
   Genes: ECE110019_RS00500 or WP_000012621.1 or ECE110019_RS12315 or WP_000643227.1 or ECE110019_RS19870 or WP_000110315.1 or WP_000078722.1 or WP_001363803.1

19. Arbutin 6-phosphate glucohydrolase, EC 3.2.1.86
   Arbutin 6-phosphate + Water => beta-D-glucose 6-phosphate + Hydroquinone  (cytosol)
   Genes: ECE110019_RS14905 or (WP_001363803.1 or WP_000078722.1 or WP_000110315.1 or ECE110019_RS19870 or ECE110019_RS00500 or WP_000643227.1 or WP_000012621.1 or ECE110019_RS12315) or (ECE110019_RS00500 or WP_000012621.1 or ECE110019_RS12315 or WP_000643227.1 or WP_001363803.1 or ECE110019_RS19870 or WP_000110315.1 or WP_000078722.1)

20. alpha-D-Hexose 1-phosphate 1,6-phosphomutase
   alpha-D-Hexose 1-phosphate <=> alpha-D-Hexose 6-phosphate  (cytosol)
   Genes: WP_000775792.1 or ECE110019_RS01645

21. alcohol dehydrogenase (ethanol), EC 1.1.1.1, 1.1.1.71
   Ethanol + Nicotinamide adenine dinucleotide <=> Acetaldehyde + proton + Nicotinamide adenine dinucleotide - reduced  (cytosol)
   Genes: (ECE110019_RS06095 or ECE110019_RS15565 or ECE110019_RS09500 or ECE110019_RS08885 or ECE110019_RS00865 or WP_001345756.1 or WP_000737338.1 or ECE110019_RS16485) or (WP_000737338.1 or WP_001345756.1 or ECE110019_RS16485 or ECE110019_RS15565 or ECE110019_RS06095 or ECE110019_RS00865 or ECE110019_RS08885 or ECE110019_RS09500)

22. Aldehyde Dehydrogenase (Acetaldehyde, NAD), EC 1.2.1.3, 1.2.1.5
   Acetaldehyde + Water + Nicotinamide adenine dinucleotide => Acetate + 2 proton + Nicotinamide adenine dinucleotide - reduced  (cytosol)
   Genes: WP_000153502.1 or WP_001299526.1 or WP_001075690.1 or WP_000115956.1

23. Acetyl Coenzyme A Synthetase, EC 6.2.1.1
   Acetate + ATP + Coenzyme A => Acetyl-CoA + AMP + Diphosphate  (cytosol)
   Genes: ECE110019_RS05175 or WP_000078239.1

24. pyruvate dehydrogenase (dihydrolipoamide) reversible, EC 2.3.1.12
   S-Acetyldihydrolipoamide + Coenzyme A <=> Acetyl-CoA + dihydrolipoamide  (cytosol)
   Genes: ECE110019_RS23540

25. pyruvate dehydrogenase (dihydrolipoamide dehydrogenase), EC 1.8.1.4
   dihydrolipoamide + Nicotinamide adenine dinucleotide => proton + lipoamide + Nicotinamide adenine dinucleotide - reduced  (cytosol)
   Genes: ECE110019_RS23545 or ECE110019_RS23545 or ECE110019_RS09630

26. aldehyde dehydrogenase D glyceraldehyde NAD
   D-Glyceraldehyde + Water + Nicotinamide adenine dinucleotide => D-glycerate + 2 proton + Nicotinamide adenine dinucleotide - reduced  (cytosol)
   Genes: WP_000153502.1 or WP_001299526.1 or WP_001075690.1 or WP_000115956.1

27. 6-phospho-beta-glucosidase, EC 3.2.1.86
   6-Phospho-beta-D-glucosyl-(1,4)-D-glucose + Water => D-Glucose 6-phosphate + D-glucose  (cytosol)
   Genes: (WP_000012621.1 or ECE110019_RS12315 or WP_000643227.1 or ECE110019_RS00500 or WP_001363803.1 or ECE110019_RS19870 or WP_000110315.1 or WP_000078722.1) or (WP_000078722.1 or WP_000110315.1 or ECE110019_RS19870 or WP_001363803.1 or WP_000643227.1 or WP_000012621.1 or ECE110019_RS12315 or ECE110019_RS00500)

28. aldose 1-epimerase (glucose), reversible, EC 5.1.3.3
   beta D-glucose <=> D-glucose  (cytosol)
   Genes: (ECE110019_RS14005 or ECE110019_RS06110) or ECE110019_RS14020

29. Hexokinase (D-Glucose:ATP), EC 2.7.1.1, 2.7.1.2
   ATP + D-glucose => ADP + D-Glucose 6-phosphate + proton  (cytosol)
   Genes: ECE110019_RS15360 or WP_000170346.1

30. Enolase, EC 4.2.1.11
   D-Glycerate 2-phosphate <=> Water + Phosphoenolpyruvate  (cytosol)
   Genes: ECE110019_RS26685 or (WP_001255612.1 or ECE110019_RS07050)

31. Pyruvate Kinase, EC 2.7.1.40
   ADP + proton + Phosphoenolpyruvate => ATP + Pyruvate  (cytosol)
   Genes: ECE110019_RS16120 or WP_000091176.1

32. L-Lactate Dehydrogenase, EC 1.1.1.27
   L-lactate + Nicotinamide adenine dinucleotide <=> proton + Nicotinamide adenine dinucleotide - reduced + Pyruvate  (cytosol)
   Genes: ECE110019_RS08985 or ECE110019_RS08985

33. phosphoenolpyruvate synthase, EC 2.7.9.2
   ATP + Water + Pyruvate => AMP + 2 proton + Phosphoenolpyruvate + hydrogenphosphate  (cytosol)
   Genes: WP_000069375.1 or ECE110019_RS11140

34. fructose-1-phosphate kinase, EC 2.7.1.56
   ATP + D-Fructose 1-phosphate => ADP + D-Fructose 1,6-bisphosphate + proton  (cytosol)
   Genes: ((ECE110019_RS22780 or WP_000091263.1) and unknown gene) or (ECE110019_RS14010 or WP_000053415.1)

35. Glucose-1-phosphatase, irreversible
   D-Glucose 1-phosphate + Water => D-glucose + hydrogenphosphate  (cytosol)
   Genes: ECE110019_RS21170

36. glucose-1-phosphate adenylyltransferase, EC 2.7.7.27
   ATP + D-Glucose 1-phosphate + proton => ADP alpha-D-glucoside(2-) + Diphosphate  (cytosol)
   Genes: unknown gene and (WP_000253975.1 or ECE110019_RS10265)

37. ATPD-glucose 6-phosphotransferase, EC 2.7.1.1
   ATP + beta D-glucose => ADP + beta-D-glucose 6-phosphate + proton  (cytosol)
   Genes: WP_000170346.1 or ECE110019_RS15360

38. 3-Phospho-D-erythronate hydro-lyase
   3-Phospho-D-erythronate <=> Water + Phosphoenol-4-deoxy-3-tetrulosonate  (cytosol)
   Genes: ECE110019_RS07050 or WP_001255612.1

39. Phosphoenolpyruvate Carboxykinase (GTP), EC 4.1.1.32
   GTP + Oxaloacetate => Carbon dioxide + GDP + Phosphoenolpyruvate  (cytosol)
   Genes: ECE110019_RS18580

40. Phosphofructokinase, EC 2.7.1.11
   ATP + D-Tagatose 6-phosphate => ADP + proton + D-Tagatose 1,6-biphosphate  (cytosol)
   Genes: (unknown gene and (ECE110019_RS22780 or WP_000091263.1)) or ECE110019_RS06300 or (WP_000053415.1 or ECE110019_RS14010)

Subsystem: Glycolysis/gluconeogenesis